One subsystem of Model Exported from COBRA Toolbox (hongzhonglu/yeast_GEM_multi_omics_analysis), a genome-scale metabolic model of Saccharomyces cerevisiae S288C: 12 reactions and 55 genes.

1. ATP synthase
   ADP + 3 H+ + phosphate -> ATP + 2 H+ + H2O  (cytoplasm)
   Genes: ATP8 [Q0080] and ATP6 [Q0085] and OLI1 [Q0130] and ATP1 [YBL099W] and ATP3 [YBR039W] and ATP16 [YDL004W] and ATP5 [YDR298C] and ATP17 [YDR377W] and ATP2 [YJR121W] and ATP7 [YKL016C] and ATP14 [YLR295C] and ATP18 [YML081C-A] and ATP4 [YPL078C] and ATP15 [YPL271W] and TIM11 [YDR322C-A] and ATP20 [YPR020W] and ATP19 [YOL077W-A]

2. inorganic diphosphatase
   diphosphate + H2O -> H+ + 2 phosphate  (cytoplasm)
   Genes: IPP1 [YBR011C]

3. inorganic diphosphatase
   diphosphate + H2O -> H+ + 2 phosphate  (cytoplasm)
   Genes: PPA2 [YMR267W]

4. NADH dehydrogenase, cytosolic/mitochondrial
   H+ + NADH + ubiquinone-6 -> NAD + ubiquinol-6  (cytoplasm)
   Genes: NDE2 [YDL085W] or NDE1 [YMR145C]

5. NADH:ubiquinone oxidoreductase
   H+ + NADH + ubiquinone-6 -> NAD + ubiquinol-6  (cytoplasm)
   Genes: NDI1 [YML120C]

6. polyphosphate polymerase, c
   2 ATP + H2O -> 2 ADP + H+ + polyphosphate  (cytoplasm)
   Genes: VTC4 [YJL012C]
   Note: Volatile esters and polyphosphate curation (PR #337)

7. polyphosphate phosphohydrolase, v
   H2O + polyphosphate <-> H+ + 2 phosphate  (cytoplasm)
   Genes: PPX1 [YHR201C] or PPN1 [YDR452W]
   Note: Volatile esters and polyphosphate curation (PR #337)

8. polyphosphate phosphohydrolase, m
   H2O + polyphosphate <-> H+ + 2 phosphate  (cytoplasm)
   Genes: PPX1 [YHR201C] or PPN1 [YDR452W]
   Note: Volatile esters and polyphosphate curation (PR #337)

9. polyphosphate phosphohydrolase, n
   H2O + polyphosphate <-> H+ + 2 phosphate  (cytoplasm)
   Genes: PPX1 [YHR201C] or PPN1 [YDR452W]
   Note: Volatile esters and polyphosphate curation (PR #337)

10. ferrocytochrome-c:oxygen oxidoreductase
   ferrocytochrome c + 1.266 H+ + 0.25 oxygen -> ferricytochrome c + 0.633 H+ + 0.5 H2O  (cytoplasm)
   Genes: (COX1 [Q0045] and COX2 [Q0250] and COX3 [Q0275] and COX9 [YDL067C] and CYC7 [YEL039C] and COX4 [YGL187C] and COX13 [YGL191W] and COX6 [YHR051W] and COX5B [YIL111W] and COX12 [YLR038C] and COX8 [YLR395C] and COX7 [YMR256C]) or (COX1 [Q0045] and COX2 [Q0250] and COX3 [Q0275] and COX9 [YDL067C] and CYC7 [YEL039C] and COX4 [YGL187C] and COX13 [YGL191W] and COX6 [YHR051W] and COX12 [YLR038C] and COX8 [YLR395C] and COX7 [YMR256C] and COX5A [YNL052W]) or (COX1 [Q0045] and COX2 [Q0250] and COX3 [Q0275] and COX9 [YDL067C] and COX4 [YGL187C] and COX13 [YGL191W] and COX6 [YHR051W] and COX5B [YIL111W] and CYC1 [YJR048W] and COX12 [YLR038C] and COX8 [YLR395C] and COX7 [YMR256C]) or (COX1 [Q0045] and COX2 [Q0250] and COX3 [Q0275] and COX9 [YDL067C] and COX4 [YGL187C] and COX13 [YGL191W] and COX6 [YHR051W] and CYC1 [YJR048W] and COX12 [YLR038C] and COX8 [YLR395C] and COX7 [YMR256C] and COX5A [YNL052W]) or (COX1 [Q0045] and COX2 [Q0250] and COX3 [Q0275] and COX9 [YDL067C] and COX23 [YHR116W] and COX20 [YDR231C] and COX18 [YGR062C] and COX16 [YJL003W] and COX11 [YPL132W] and COX19 [YLL018C-A])
   Note: MetaNetX ID curated (PR #220)

11. ubiquinol:ferricytochrome c reductase
   2 ferricytochrome c + 1.266 H+ + ubiquinol-6 -> 2 ferrocytochrome c + 2.532 H+ + ubiquinone-6  (cytoplasm)
   Genes: (COB [Q0105] and COR1 [YBL045C] and QCR7 [YDR529C] and RIP1 [YEL024W] and CYC7 [YEL039C] and QCR6 [YFR033C] and QCR9 [YGR183C] and QCR10 [YHR001W-A] and QCR8 [YJL166W] and CYT1 [YOR065W] and QCR2 [YPR191W]) or (COB [Q0105] and COR1 [YBL045C] and QCR7 [YDR529C] and RIP1 [YEL024W] and QCR6 [YFR033C] and QCR9 [YGR183C] and QCR10 [YHR001W-A] and QCR8 [YJL166W] and CYC1 [YJR048W] and CYT1 [YOR065W] and QCR2 [YPR191W])

12. thiosulfate:ferricytochrome-c oxidoreductase
   2 ferricytochrome c + 2 thiosulfate <-> 2 ferrocytochrome c + tetrathionate  (cytoplasm)
   Note: added after the Biolog update (PR #149); R00029;tetrathionate_S Source | MetaNetX ID curated (PR #220) | KEGG ID curated (PR #220) | model.S(2597,3743) curated (PR #222) | model.S(2598,3743) curated (PR #222)

Genes: ATP8, ATP6, OLI1, ATP1, ATP3, ATP16, ATP5, ATP17, ATP2, ATP7, ATP14, ATP18, ATP4, ATP15, TIM11, ATP20, ATP19, COX1, COX2, COX3, COX9, CYC7, COX4, COX13, COX6, COX5B, COX12, COX8, COX7, COX5A, CYC1, COX23, COX20, COX18, COX16, COX11, COX19, COB, COR1, QCR7, RIP1, QCR6, QCR9, QCR10, QCR8, CYT1, QCR2, IPP1, PPA2, NDE2, NDE1, NDI1, VTC4, PPX1, PPN1

Subsystem: Oxidative phosphorylation